One subsystem of Gut microbiome atlas model msp_0414, a genome-scale metabolic model of Duodenibacillus massiliensis (metagenomic species pangenome msp_0414): 7 reactions.
The model file names no subsystems; reactions are grouped by the subsystem or pathway that their identifiers have in BiGG, VMH, KEGG or MetaCyc, so a group may be only a fragment of its pathway.

- H2O + 5-Fluorodihydrouracil -> H+ + 2-Fluoro-3-ureidopropionic acid in the cytosol. 5,6-dihydro-5-fluorouracil amidohydrolase (EC 3.5.2.2), no gene assigned.
- Ribose 1-phosphate + 5-FU <-> Phosphate + H+ + 5-Fluorouridine in the cytosol. 5-fluorouridine:phosphate alpha-D-ribosyltransferase (EC 2.4.2.3), no gene assigned.
- PRPP + 5-FU -> PPi + 5-Fluorouridine monophosphate in the cytosol. 5-fluorouridine monophosphate:diphosphate (EC 2.4.2.10), no gene assigned.
- ATP + Floxuridine -> ADP + 5-Fluorodeoxyuridine monophosphate in the cytosol. ATP:5-fluorodeoxyuridine 5'-phosphotransferase (EC 2.7.1.21), no gene assigned.
- H2O + NAD + 6-Thioinosine 5'-monophosphate <-> NADH + H+ + 6-Thioxanthine 5'-monophosphate in the cytosol. 6-thioinosine 5'-monophosphate:NAD+ oxidoreductase (EC 1.1.1.205), no gene assigned.
- PPi + AMP + L-Glutamate + H+ + 6-Thioguanosine monophosphate -> H2O + ATP + L-Glutamine + 6-Thioxanthine 5'-monophosphate in the cytosol. 6-thioxanthine 5'-monophosphate:L-glutamine amido-ligase (EC 6.3.5.2), no gene assigned.
- H2O + SN-38G -> Glucuronate + SN-38 in the cytosol. SN38 glucuronide glucuronosohydrolase (EC 3.2.1.31), no gene assigned.

Subsystem: Drug metabolism - other enzymes